Tyrosine metabolism - Bacillus mycoides KBAB4
KEGG pathway bwe00350
Organism: Bacillus mycoides KBAB4 (Prokaryotes > Bacteria > Bacilli > Bacillus)
Projected from a reference pathway through KEGG orthologs, so not all of it need apply to this organism.
Class: Metabolism > Amino acid metabolism

[Reactions]
- L-Tyrosine <=> 3-(4-Hydroxyphenyl)pyruvate. L-Tyrosine + 2-Oxoglutarate <=> 3-(4-Hydroxyphenyl)pyruvate + L-Glutamate (R00734, EC 2.6.1.1, 2.6.1.9). Catalysed by aspartate aminotransferase: BcerKBAB4_1470; histidinol-phosphate aminotransferase: BcerKBAB4_2749, BcerKBAB4_1442.
- 3-(4-Hydroxyphenyl)pyruvate => Homogentisate. 3-(4-Hydroxyphenyl)pyruvate + Oxygen <=> Homogentisate + CO2 (R02521, EC 1.13.11.27). Catalysed by 4-hydroxyphenylpyruvate dioxygenase: BcerKBAB4_0219.
- Homogentisate => 4-Maleylacetoacetate. Homogentisate + Oxygen <=> 4-Maleylacetoacetate (R02519, EC 1.13.11.5). Catalysed by homogentisate 1,2-dioxygenase: BcerKBAB4_0221.
- Tyramine => 4-Hydroxyphenylacetaldehyde. Tyramine + H2O + Oxygen <=> 4-Hydroxyphenylacetaldehyde + Ammonia + Hydrogen peroxide (R02382, EC 1.4.3.4). Catalysed by monoamine oxidase: BcerKBAB4_1880, BcerKBAB4_1799.
- 4-Hydroxyphenylacetaldehyde => 4-Hydroxyphenylethanol. 4-Hydroxyphenylethanol + NAD+ <=> 4-Hydroxyphenylacetaldehyde + NADH + H+ (R04304, EC 1.1.1.90). Catalysed by aryl-alcohol dehydrogenase: BcerKBAB4_3334.
- Succinate semialdehyde => Succinate. Succinate semialdehyde + NAD+ + H2O <=> Succinate + NADH + H+ (R00713, EC 1.2.1.16). Catalysed by succinate-semialdehyde dehydrogenase / glutarate-semialdehyde dehydrogenase: BcerKBAB4_0307.
- Succinate semialdehyde => Succinate. Succinate semialdehyde + NADP+ + H2O <=> Succinate + NADPH + H+ (R00714, EC 1.2.1.16, 1.2.1.79). Catalysed by succinate-semialdehyde dehydrogenase / glutarate-semialdehyde dehydrogenase: BcerKBAB4_0307.
- Dopamine => 3,4-Dihydroxyphenylacetaldehyde. Dopamine + H2O + Oxygen <=> 3,4-Dihydroxyphenylacetaldehyde + Ammonia + Hydrogen peroxide (R04300, EC 1.4.3.4). Catalysed by monoamine oxidase: BcerKBAB4_1880, BcerKBAB4_1799.
- 3-Methoxytyramine => 3-Methoxy-4-hydroxyphenylacetaldehyde. 3-Methoxytyramine + H2O + Oxygen <=> 3-Methoxy-4-hydroxyphenylacetaldehyde + Hydrogen peroxide + Ammonia (R04890, EC 1.4.3.4). Catalysed by monoamine oxidase: BcerKBAB4_1880, BcerKBAB4_1799.
- L-Noradrenaline => 3,4-Dihydroxymandelaldehyde. L-Noradrenaline + H2O + Oxygen <=> 3,4-Dihydroxymandelaldehyde + Ammonia + Hydrogen peroxide (R02532, EC 1.4.3.4). Catalysed by monoamine oxidase: BcerKBAB4_1880, BcerKBAB4_1799.
- L-Normetanephrine => 3-Methoxy-4-hydroxyphenylglycolaldehyde. L-Normetanephrine + H2O + Oxygen <=> 3-Methoxy-4-hydroxyphenylglycolaldehyde + Ammonia + Hydrogen peroxide (R04893, EC 1.4.3.4). Catalysed by monoamine oxidase: BcerKBAB4_1880, BcerKBAB4_1799.
- L-Adrenaline => 3,4-Dihydroxymandelaldehyde. L-Adrenaline + H2O + Oxygen <=> 3,4-Dihydroxymandelaldehyde + Methylamine + Hydrogen peroxide (R02919, EC 1.4.3.4). Catalysed by monoamine oxidase: BcerKBAB4_1880, BcerKBAB4_1799.
- L-Metanephrine => 3-Methoxy-4-hydroxyphenylglycolaldehyde. L-Metanephrine + H2O + Oxygen <=> 3-Methoxy-4-hydroxyphenylglycolaldehyde + Hydrogen peroxide + Methylamine (R04894, EC 1.4.3.4). Catalysed by monoamine oxidase: BcerKBAB4_1880, BcerKBAB4_1799.
- 3,4-Dihydroxyphenylethyleneglycol <=> 3,4-Dihydroxymandelaldehyde. 3,4-Dihydroxyphenylethyleneglycol + NAD+ <=> 3,4-Dihydroxymandelaldehyde + NADH + H+ (R04880, EC 1.1.1.1). Catalysed by acetaldehyde dehydrogenase / alcohol dehydrogenase: BcerKBAB4_4218; alcohol dehydrogenase, propanol-preferring: BcerKBAB4_2089.
